One subsystem of Lactobacillus brevis EW (Tjmoutinho/Lactobacillus), a genome-scale metabolic model of Levilactobacillus brevis EW: 9 reactions and 9 genes.
The model file names no subsystems; reactions are grouped by the subsystem or pathway that their identifiers have in BiGG, VMH, KEGG or MetaCyc, so a group may be only a fragment of its pathway.

- H2O + Serine phosphoethanolamine ⇌ L-Serine + H+ + Phosphoethanolamine in the cytosol. Serine-phosphoethanolamine ethanolaminephosphohydrolase (EC 3.1.4.13), encoded by 1350467_._3_._peg_._1844.
- CTP + Phosphoethanolamine ⇌ PPi + CDPethanolamine in the cytosol. CTP:ethanolamine-phosphate cytidylyltransferase (EC 2.7.7.14), encoded by 1350467_._3_._peg_._445.
- H2O + Glycerophosphocholine → H+ + Glycerol-3-phosphate + Choline in the cytosol. sn-Glycero-3-phosphocholine glycerophosphohydrolase (EC 3.1.4.2, 3.1.4.46), encoded by 1350467_._3_._peg_._1374 or 1350467_._3_._peg_._410 or 1350467_._3_._peg_._665.
- NADP + Glycerol-3-phosphate ⇌ NADPH + H+ + Glycerone-phosphate in the cytosol. sn-Glycerol-3-phosphate:NADP+ 2-oxidoreductase (EC 1.1.1.94), encoded by 1350467_._3_._peg_._814 or 1350467_._3_._peg_._814.
- NAD + Glycerol-3-phosphate ⇌ NADH + H+ + Glycerone-phosphate in the cytosol. sn-Glycerol-3-phosphate:NAD+ 2-oxidoreductase (EC 1.1.1.8, 1.1.1.94), encoded by 1350467_._3_._peg_._814 or 1350467_._3_._peg_._814.
- H2O + Glycerophosphoethanolamine ⇌ H+ + Glycerol-3-phosphate + Aminoethanol in the cytosol. sn-Glycero-3-phosphoethanolamine glycerophosphohydrolase (EC 3.1.4.2, 3.1.4.46), encoded by 1350467_._3_._peg_._1374 or 1350467_._3_._peg_._410 or 1350467_._3_._peg_._665.
- CTP + Glycerol-3-phosphate ⇌ PPi + CDPglycerol in the cytosol. CTP:sn-glycerol-3-phosphate cytidylyltransferase (EC 2.7.7.39), encoded by 1350467_._3_._peg_._2388.
- Aminoethanol ⇌ NH3 + Acetaldehyde in the cytosol. ethanolamine ammonia-lyase (acetaldehyde-forming) (EC 4.3.1.7), encoded by 1350467_._3_._peg_._1252.
- ATP + Choline ⇌ ADP + H+ + Phosphocholine in the cytosol. ATP:choline phosphotransferase (EC 2.7.1.32), encoded by 1350467_._3_._peg_._271.

Subsystem: Glycerophospholipid metabolism